One subsystem of ML_bin_5_pep (JianfengLiu1/Biohydrogen_GEMs_iMeta), a genome-scale metabolic model of an organism or community that the file does not name: 8 reactions and 3 genes.
The model file names no subsystems; reactions are grouped by the subsystem or pathway that their identifiers have in BiGG, VMH, KEGG or MetaCyc, so a group may be only a fragment of its pathway.

1. Adenylate kinase (Inorganic triphosphate), EC 2.7.4.3
   AMP + Inorganic triphosphate <-> ADP + Diphosphate  (cytosol)
   Genes: ML_bin_5_GM000390

2. Adenylate kinase (Inorganic triphosphate)
   AMP + Inorganic triphosphate <-> ADP + Diphosphate  (cytosol)
   Genes: ML_bin_5_GM000390

3. NCAIR synthetase and NCAIR mutase
   5-amino-1-(5-phospho-D-ribosyl)imidazole + ATP + Bicarbonate -> 5-amino-1-(5-phospho-D-ribosyl)imidazole-4-carboxylate + ADP + H+ + Phosphate  (cytosol)
   Genes: ML_bin_5_GM002053

4. DTTP cytidine 5'-phosphotransferase
   Cytidine + DTTP <-> CMP + DTDP + H+  (cytosol)

5. NAD kinase dTTP
   DTTP + NAD+ <-> DTDP + NADP+ + H+  (cytosol)

6. Deoxyuridine phosphorylase
   Deoxyuridine + Phosphate <-> 2-Deoxy-D-ribose 1-phosphate + Uracil  (cytosol)
   Genes: ML_bin_5_GM002242

7. Pyrimidine-nucleoside phosphorylase (cytosine)
   Cytidine + Phosphate <-> Cytosine + Alpha-D-Ribose 1-phosphate  (cytosol)
   Genes: ML_bin_5_GM002242

8. Pyrimidine-nucleoside phosphorylase (uracil)
   Phosphate + Uridine -> Alpha-D-Ribose 1-phosphate + Uracil  (cytosol)
   Genes: ML_bin_5_GM002242

Genes: ML_bin_5_GM000390, ML_bin_5_GM002053, ML_bin_5_GM002242

Subsystem: Nucleotide Metabolism